One subsystem of 1496.5035.PATRIC.KEGGprot.bhi (csbl/cdifficile_diet_interactions), a genome-scale metabolic model of an organism or community that the file does not name: 4 reactions and 4 genes.
The model file names no subsystems; reactions are grouped by the subsystem or pathway that their identifiers have in BiGG, VMH, KEGG or MetaCyc, so a group may be only a fragment of its pathway.
The model names genes by KEGG entries, such as btrh:F543_17070. These are probably homologs, not this organism's own genes.

1. Endotoxin Synthesis (myristoyl transferase), EC 2.3.1.-
   kdo2-lipid a + ACP <-> Lauroyl-KDO2-lipid IV(A) + Myristoyl-ACP  (cytosol)
   Genes: btrh:F543_17070

2. 3-Deoxy-Manno-Octulosonate-8-Phosphatase, EC 3.1.3.45
   3-Deoxy-D-manno-octulosonate8-phosphate + H2O -> Phosphate + KDO  (cytosol)
   Genes: era:ERE_05920

3. CTP:3-deoxy-D-manno-octulosonate cytidylyltransferase, EC 2.7.7.38
   KDO + CTP -> CMP-KDO + PPi + H+  (cytosol)
   Genes: cmed:FE773_05215

4. Udp-2,3-Bis(3-Hydroxytetradecanoyl)Glucosamine:2,3-Bis-(3-Hydroxytetradecanoyl)-Alpha-D-Glucosaminyl-1-Phosphate 2,3-Bis(3-Hydroxytetradecanoyl)-Glucosaminyltransferase, EC 2.4.1.182
   UDP-2,3-bis(3-hydroxytetradecanoyl)glucosamine + Lipid X <-> Lipid A disaccharide + UDP  (cytosol)
   Genes: bacc:BRDCF_p905

Subsystem: Lipopolysaccharide biosynthesis